Generic genome-scale metabolic model of Homo sapiens (QuantitativeBiology/ai-hackathon-humangem): Bile acid recycling
Organism: Homo sapiens
33 reactions and 16 genes.

- H2O + sulfoglycolithocholate => glycolithocholate + H+ + sulfate in the cytosol. steroid sulfatase (sulfoglycolithocholate) (EC 3.1.6.2), encoded by STS. PMID 1606923, 10049998. MetaNetX MNXR158459.
- ATP + cholate + CoA => AMP + choloyl-CoA + PPi in the endoplasmic reticulum. Cholate:CoA ligase (AMP-forming) (EC 6.2.1.7), encoded by SLC27A5 or SLC27A2. PMID 10749848, 10884298, 438652. Rhea 23535, 23532; KEGG R02794; MetaNetX MNXR189050.
- cholate [extracellular] + GSH [cytosol] + HCO3- [cytosol] <=> cholate [cytosol] + GSH [extracellular] + HCO3- [extracellular]. solute carrier organic anion transporter (cholate), encoded by SLCO1A2 or SLCO1B3. PMID 11076394, 11076396, 14579113. MetaNetX MNXR106036.
- cholate [extracellular] + glutathionyl-leukotriene C4 [cytosol] + HCO3- [cytosol] <=> cholate [cytosol] + glutathionyl-leukotriene C4 [extracellular] + HCO3- [extracellular]. solute carrier organic anion transporter (cholate), encoded by SLCO1A2 or SLCO1B3. PMID 11076394, 11076396, 14579113. MetaNetX MNXR106048.
- cholate [extracellular] + HCO3- [cytosol] + S-glutathionyl-2-4-dinitrobenzene [cytosol] <=> cholate [cytosol] + HCO3- [extracellular] + S-glutathionyl-2-4-dinitrobenzene [extracellular]. solute carrier organic anion transporter (cholate), encoded by SLCO1A2 or SLCO1B3. PMID 11076394, 11076396, 14579113. MetaNetX MNXR106049.
- cholate [extracellular] + HCO3- [cytosol] + S-glutathionyl-ethacrynic acid [cytosol] <=> cholate [cytosol] + HCO3- [extracellular] + S-glutathionyl-ethacrynic acid [extracellular]. solute carrier organic anion transporter (cholate), encoded by SLCO1A2 or SLCO1B3. PMID 11076394, 11076396, 14579113. MetaNetX MNXR106050.
- glycocholate [extracellular] + GSH [cytosol] + HCO3- [cytosol] <=> glycocholate [cytosol] + GSH [extracellular] + HCO3- [extracellular]. solute carrier organic anion transporter (glycocholate), encoded by SLCO1A2 or SLCO1B3. PMID 11076394, 11076396, 14579113. MetaNetX MNXR106037.
- ATP [cytosol] + glycocholate [cytosol] + H2O [cytosol] => ADP [cytosol] + glycocholate [extracellular] + H+ [cytosol] + Pi [cytosol]. glycocholate phosphorylation, encoded by ABCB11 or ABCC3 or ABCC4 or SLC51A or SLC51B or ABCC11. PMID 12663868, 17404808, 11076396. Rhea 50057, 50056; MetaNetX MNXR100072.
- glycocholate [extracellular] + Na+ [extracellular] => glycocholate [cytosol] + Na+ [cytosol]. solute carrier (glycocholate), encoded by SLC10A1 or SLC10A2. PMID 15297262. MetaNetX MNXR163355.
- glutathionyl-leukotriene C4 [cytosol] + glycocholate [extracellular] + HCO3- [cytosol] <=> glutathionyl-leukotriene C4 [extracellular] + glycocholate [cytosol] + HCO3- [extracellular]. solute carrier organic anion transporter (glutathionyl-leukotriene C4), encoded by SLCO1A2 or SLCO1B3. PMID 11076394, 11076396, 14579113. MetaNetX MNXR106051.
- chenodiol [extracellular] + glutathionyl-leukotriene C4 [cytosol] + HCO3- [cytosol] <=> chenodiol [cytosol] + glutathionyl-leukotriene C4 [extracellular] + HCO3- [extracellular]. solute carrier organic anion transporter (chenodiol), encoded by SLCO1A2 or SLCO1B3. PMID 11076394, 11076396, 14579113. MetaNetX MNXR106054.
- ATP [cytosol] + chenodiol [cytosol] + H2O [cytosol] => ADP [cytosol] + chenodiol [extracellular] + H+ [cytosol] + Pi [cytosol]. ATP binding cassette subfamily C (chenodiol), encoded by ABCC2 or ABCC1. PMID 14716480, 15209530, 15297262. MetaNetX MNXR105414.
- chenodiol [extracellular] + 2 Na+ [extracellular] => chenodiol [cytosol] + 2 Na+ [cytosol]. solute carrier (chenodiol), encoded by SLC10A1 or SLC10A2. PMID 11076396, 11819755, 17404808, 6384004. MetaNetX MNXR105478.
- chenodiol [extracellular] + HCO3- [cytosol] + S-glutathionyl-2-4-dinitrobenzene [cytosol] <=> chenodiol [cytosol] + HCO3- [extracellular] + S-glutathionyl-2-4-dinitrobenzene [extracellular]. solute carrier organic anion transporter (chenodiol), encoded by SLCO1A2 or SLCO1B3. PMID 11076394, 11076396, 14579113. MetaNetX MNXR106055.
- chenodiol [extracellular] + HCO3- [cytosol] + S-glutathionyl-ethacrynic acid [cytosol] <=> chenodiol [cytosol] + HCO3- [extracellular] + S-glutathionyl-ethacrynic acid [extracellular]. solute carrier organic anion transporter (chenodiol), encoded by SLCO1A2 or SLCO1B3. PMID 11076394, 11076396, 14579113. MetaNetX MNXR106056.
- GSH [cytosol] + HCO3- [cytosol] + taurocholate [extracellular] <=> GSH [extracellular] + HCO3- [extracellular] + taurocholate [cytosol]. solute carrier organic anion transporter (GSH), encoded by SLCO1A2 or SLCO1B3. PMID 11076394, 11076396, 14579113. MetaNetX MNXR106038.
- GSH [cytosol] + HCO3- [cytosol] + taurochenodeoxycholate [extracellular] <=> GSH [extracellular] + HCO3- [extracellular] + taurochenodeoxycholate [cytosol]. solute carrier organic anion transporter (GSH), encoded by SLC7A9 or SLCO1A2 or SLCO1B3. PMID 11076394, 11076396, 14579113. MetaNetX MNXR106039.
- glycocholate [extracellular] + HCO3- [cytosol] + S-glutathionyl-2-4-dinitrobenzene [cytosol] <=> glycocholate [cytosol] + HCO3- [extracellular] + S-glutathionyl-2-4-dinitrobenzene [extracellular]. solute carrier organic anion transporter (glycocholate), encoded by SLCO1A2 or SLCO1B3. PMID 11076394, 11076396, 14579113. MetaNetX MNXR106052.
- glycocholate [extracellular] + HCO3- [cytosol] + S-glutathionyl-ethacrynic acid [cytosol] <=> glycocholate [cytosol] + HCO3- [extracellular] + S-glutathionyl-ethacrynic acid [extracellular]. solute carrier organic anion transporter (glycocholate), encoded by SLCO1A2 or SLCO1B3. PMID 11076394, 11076396, 14579113. MetaNetX MNXR106053.
- glutathionyl-leukotriene C4 [cytosol] + HCO3- [cytosol] + taurocholate [extracellular] <=> glutathionyl-leukotriene C4 [extracellular] + HCO3- [extracellular] + taurocholate [cytosol]. solute carrier organic anion transporter (glutathionyl-leukotriene C4), encoded by SLCO1A2 or SLCO1B3. PMID 11076394, 11076396, 14579113. MetaNetX MNXR106057.
- glutathionyl-leukotriene C4 [cytosol] + HCO3- [cytosol] + taurochenodeoxycholate [extracellular] <=> glutathionyl-leukotriene C4 [extracellular] + HCO3- [extracellular] + taurochenodeoxycholate [cytosol]. solute carrier organic anion transporter (glutathionyl-leukotriene C4), encoded by SLC7A9 or SLCO1A2 or SLCO1B3. PMID 11076394, 11076396, 14579113. MetaNetX MNXR106060.
- HCO3- [cytosol] + S-glutathionyl-2-4-dinitrobenzene [cytosol] + taurocholate [extracellular] <=> HCO3- [extracellular] + S-glutathionyl-2-4-dinitrobenzene [extracellular] + taurocholate [cytosol]. solute carrier organic anion transporter (S-glutathionyl-2-4-dinitrobenzene), encoded by SLCO1A2 or SLCO1B3. PMID 11076394, 11076396, 14579113. MetaNetX MNXR106058.
- HCO3- [cytosol] + S-glutathionyl-ethacrynic acid [cytosol] + taurocholate [extracellular] <=> HCO3- [extracellular] + S-glutathionyl-ethacrynic acid [extracellular] + taurocholate [cytosol]. solute carrier organic anion transporter (S-glutathionyl-ethacrynic acid), encoded by SLCO1A2 or SLCO1B3. PMID 11076394, 11076396, 14579113. MetaNetX MNXR106059.
- HCO3- [cytosol] + S-glutathionyl-2-4-dinitrobenzene [cytosol] + taurochenodeoxycholate [extracellular] <=> HCO3- [extracellular] + S-glutathionyl-2-4-dinitrobenzene [extracellular] + taurochenodeoxycholate [cytosol]. solute carrier organic anion transporter (S-glutathionyl-2-4-dinitrobenzene), encoded by SLC7A9 or SLCO1A2 or SLCO1B3. PMID 11076394, 11076396, 14579113. MetaNetX MNXR106061.
- HCO3- [cytosol] + S-glutathionyl-ethacrynic acid [cytosol] + taurochenodeoxycholate [extracellular] <=> HCO3- [extracellular] + S-glutathionyl-ethacrynic acid [extracellular] + taurochenodeoxycholate [cytosol]. solute carrier organic anion transporter (S-glutathionyl-ethacrynic acid), encoded by SLCO1A2 or SLCO1B3. PMID 11076394, 11076396, 14579113. MetaNetX MNXR106062.
- ATP [cytosol] + H2O [cytosol] + taurochenodeoxycholate [cytosol] => ADP [cytosol] + H+ [cytosol] + Pi [cytosol] + taurochenodeoxycholate [extracellular]. taurochenodeoxycholate phosphorylation, encoded by ABCB11 or ABCC1 or ABCC3 or ABCC4 or SLC51A or SLC51B. PMID 12663868, 17404808, 11076396. Rhea 50065, 50064; MetaNetX MNXR207149.
- 2 Na+ [extracellular] + taurochenodeoxycholate [extracellular] => 2 Na+ [cytosol] + taurochenodeoxycholate [cytosol]. solute carrier (taurochenodeoxycholate), encoded by SLC10A1 or SLC10A2. PMID 11076396, 11819755, 17404808, 6384004. Rhea 71923; MetaNetX MNXR105479.
- ATP [cytosol] + H2O [cytosol] + taurocholate [cytosol] => ADP [cytosol] + H+ [cytosol] + Pi [cytosol] + taurocholate [extracellular]. taurocholate phosphorylation, encoded by ABCB11 or ABCC3 or ABCC4 or SLC51A or SLC51B or ABCC11. PMID 12663868, 17404808, 11076396. Rhea 50053, 50052; MetaNetX MNXR104744.
- 2 Na+ [extracellular] + taurocholate [extracellular] => 2 Na+ [cytosol] + taurocholate [cytosol]. solute carrier (taurocholate), encoded by SLC10A1 or SLC10A2. PMID 11076396, 11819755, 17404808, 6384004. Rhea 71875; MetaNetX MNXR104743.
- glycocholate [extracellular] + 2 Na+ [extracellular] => glycocholate [cytosol] + 2 Na+ [cytosol]. solute carrier (glycocholate), encoded by SLC10A1 or SLC10A2. PMID 11076396, 11819755, 17404808, 6384004. Rhea 71935; MetaNetX MNXR100071.
- ATP [cytosol] + bilirubin-bisglucuronoside [cytosol] + H2O [cytosol] => ADP [cytosol] + bilirubin-bisglucuronoside [extracellular] + H+ [cytosol] + Pi [cytosol]. ATP binding cassette subfamily C (bilirubin-bisglucuronoside), encoded by ABCC2 or ABCC1 or ABCC3. PMID 16983557, 16847695. MetaNetX MNXR96252.
- glycochenodeoxycholate [extracellular] + 2 Na+ [extracellular] => glycochenodeoxycholate [cytosol] + 2 Na+ [cytosol]. solute carrier (glycochenodeoxycholate), encoded by SLC10A1 or SLC10A2. PMID 11076396, 11819755, 17404808, 6384004. Rhea 72059; MetaNetX MNXR105480.
- ATP [cytosol] + glycochenodeoxycholate [cytosol] + H2O [cytosol] => ADP [cytosol] + glycochenodeoxycholate [extracellular] + H+ [cytosol] + Pi [cytosol]. glycochenodeoxycholate phosphorylation, encoded by ABCB11 or ABCC3 or ABCC4 or SLC51A or SLC51B. PMID 12663868, 17404808, 11076396. Rhea 50061, 50060; MetaNetX MNXR105429.

Genes: STS, SLC27A5, SLC27A2, ABCC2, ABCC1, SLC10A1, SLC10A2, ABCB11, ABCC3, ABCC4, SLC51A, SLC51B, ABCC11, SLCO1A2, SLCO1B3, SLC7A9